One subsystem of AGORA2 Bacteroides vulgatus ATCC 8482, a genome-scale metabolic model of Bacteroides vulgatus ATCC 8482, version 2.01: 22 reactions and 17 genes.

reaction | equation | compartment | EC | gene rule | PMID
Carbamoyl-Phosphate Synthase (Glutamine-Hydrolysing) | 2 ATP + L-glutamine + Water + Bicarbonate → 2 ADP + Carbamoyl phosphate + L-glutamate + 2 proton + hydrogenphosphate | cytosol | 6.3.5.5 | 435590.9.4106_1.peg or 435590.9.4107_4.peg or 435590.9.421_1.peg | -
aspartate carbamoyltransferase | L-aspartate + Carbamoyl phosphate → N-Carbamoyl-L-aspartate + proton + hydrogenphosphate | cytosol | 2.1.3.2 | 435590.9.3432_5.peg | -
Dihydroorotase | (S)-dihydroorotate + Water ⇌ N-Carbamoyl-L-aspartate + proton | cytosol | 3.5.2.3 | 435590.9.2330_6.peg | -
CTP Synthase (Glutamine) | ATP + L-glutamine + Water + UTP → ADP + CTP + L-glutamate + 2 proton + hydrogenphosphate | cytosol | 6.3.4.2 | 435590.9.3448_19.peg | -
(S)-Dihydroorotateoxygen oxidoreductase | (S)-dihydroorotate + O2 → Hydrogen peroxide + Orotate | cytosol | 1.3.3.1 | 435590.12.peg.3522 and 435590.12.peg.3521 | -
Orotidine-5-phosphate pyrophosphate phosphoribosyltransferase | Orotate + 5-Phospho-alpha-D-ribose 1-diphosphate → Orotidine 5-phosphate + Diphosphate | cytosol | 2.4.2.10 | 435590.9.883_13.peg | -
Orotidine-5-Phosphate Decarboxylase | proton + Orotidine 5-phosphate → Carbon dioxide + UMP | cytosol | 4.1.1.23 | 435590.9.99_14.peg | -
Uridine Kinase (ATP:Uridine) | ATP + Uridine → ADP + proton + UMP | cytosol | 2.7.1.213, 2.7.1.48 | 435590.12.peg.1527 or 435590.12.peg.2513 | -
cytidine kinase (dCTP:Cytidine) | Cytidine + dCTP → CMP + dCDP + proton | cytosol | 2.7.1.48 | 435590.12.peg.2513 | -
cytidine kinase (dUTP:Cytidine) | Cytidine + dUTP → CMP + dUDP + proton | cytosol | 2.7.1.48 | 435590.12.peg.2513 | -
cytidine kinase (dATP:Cytidine) | Cytidine + dATP → CMP + dADP + proton | cytosol | 2.7.1.48 | 435590.12.peg.2513 | -
cytidine kinase (dGTP:Cytidine) | Cytidine + dGTP → CMP + dGDP + proton | cytosol | 2.7.1.48 | 435590.12.peg.2513 | -
cytidine kinase (dTTP:Cytidine) | Cytidine + dTTP → CMP + dTDP + proton | cytosol | 2.7.1.48 | 435590.12.peg.2513 | -
uridine kinase (GTP:Uridine) | GTP + Uridine → GDP + proton + UMP | cytosol | 2.7.1.48 | 435590.12.peg.1527 or 435590.12.peg.2513 | -
uridine kinase (ITP:Uridine) | ITP(3-) + Uridine → proton + IDP(3-) + UMP | cytosol | 2.7.1.48 | 435590.12.peg.1527 or 435590.12.peg.2513 | -
uridine kinase (UTP:Uridine) | Uridine + UTP → proton + UDP + UMP | cytosol | 2.7.1.48 | 435590.12.peg.2513 | -
uridine kinase (dCTP:Uridine) | dCTP + Uridine → dCDP + proton + UMP | cytosol | 2.7.1.48 | 435590.12.peg.2513 | -
uridine kinase (dUTP:Uridine) | dUTP + Uridine → dUDP + proton + UMP | cytosol | 2.7.1.48 | 435590.12.peg.2513 | -
uridine kinase (dATP:Uridine) | dATP + Uridine → dADP + proton + UMP | cytosol | 2.7.1.48 | 435590.12.peg.2513 | -
uridine kinase (dGTP:Uridine) | dGTP + Uridine → dGDP + proton + UMP | cytosol | 2.7.1.48 | 435590.12.peg.2513 | -
uridine kinase (dTTP:Uridine) | dTTP + Uridine → dTDP + proton + UMP | cytosol | 2.7.1.48 | 435590.12.peg.2513 | -
yUMP synthetase | alpha-D-Ribose 5-phosphate + uracil ⇌ Water + Pseudouridine 5-phosphate | cytosol | 4.2.1.70 | (435590.12.peg.2711 and 435590.12.peg.1256) or (435590.12.peg.4032 and 435590.12.peg.579 and 435590.12.peg.1746) | -

Genes: 435590.9.3432_5.peg, 435590.9.4106_1.peg, 435590.9.4107_4.peg, 435590.9.421_1.peg, 435590.9.3448_19.peg, 435590.12.peg.3522, 435590.12.peg.3521, 435590.9.2330_6.peg, 435590.9.99_14.peg, 435590.9.883_13.peg, 435590.12.peg.1527, 435590.12.peg.2513, 435590.12.peg.2711, 435590.12.peg.1256, 435590.12.peg.4032, 435590.12.peg.579, 435590.12.peg.1746

Subsystem: Pyrimidine synthesis